Path2Models BMID000000142578: Nicotinate and nicotinamide metabolism
Organism: Desulfovibrio vulgaris (strain RCH1)
15 reactions and 9 genes.
The model assigns no subsystems; reactions are grouped by the KEGG pathway of their KEGG reaction, so a group may be only a fragment of its pathway. Arrows are two-way because the pipeline did not curate directions.

1. L-aspartate:oxygen oxidoreductase, EC 1.4.3.16
   H(+) + hydrogen peroxide + Iminoaspartate ⇌ dioxygen + L-aspartate(1-)  (intracellular)
   Genes: Deval_1494 or Deval_2855

2. L-aspartate:NADP+ oxidoreductase (deaminating), EC 1.4.1.21
   H(+) + H(+) + Iminoaspartate + NADPH ⇌ L-aspartate(1-) + NADP(+)  (intracellular)
   Genes: Deval_1494 or Deval_2855

3. L-aspartate:NAD+ oxidoreductase (deaminating), EC 1.4.1.21
   H(+) + H(+) + NADH(2-) + Iminoaspartate ⇌ L-aspartate(1-) + NAD(+)  (intracellular)
   Genes: Deval_1494 or Deval_2855

4. Deamido-NAD+:L-glutamine amido-ligase (AMP-forming), EC 6.3.1.5, 6.3.5.1
   H2O + ATP + deamido-NAD(2-) + L-glutamine zwitterion ⇌ H(+) + diphosphate(3-) + AMP + NAD(+) + L-glutamate  (intracellular)
   Genes: Deval_1683

5. ATP:nicotinamide-nucleotide adenylyltransferase, EC 2.7.7.1, 2.7.7.18
   H(+) + ATP + beta-nicotinamide D-ribonucleotide ⇌ diphosphate(3-) + NAD(+)  (intracellular)
   Genes: Deval_1357

6. ATP:NAD+ 2'-phosphotransferase, EC 2.7.1.23
   H(+) + NADP(+) + ADP ⇌ ATP + NAD(+)  (intracellular)
   Genes: Deval_1419

7. deamido-NAD+:ammonia ligase (AMP-forming), EC 6.3.1.5, 6.3.5.1
   H(+) + diphosphate(3-) + AMP + NAD(+) ⇌ NH4(+) + ATP + deamido-NAD(2-)  (intracellular)
   Genes: Deval_1683

8. ATP:nicotinamide-nucleotide adenylyltransferase, EC 2.7.7.1, 2.7.7.18
   H(+) + nicotinate beta-D-ribonucleotide + ATP ⇌ diphosphate(3-) + deamido-NAD(2-)  (intracellular)
   Genes: Deval_1357

9. Nicotinate-nucleotide:pyrophosphate phosphoribosyltransferase (carboxylating), EC 2.4.2.19
   2 H(+) + 5-phosphoribosyl diphosphate + quinolinate(2-) ⇌ diphosphate(3-) + CO(2) + nicotinate beta-D-ribonucleotide  (intracellular)
   Genes: Deval_1496

10. Nicotinate D-ribonucleotide phosphohydrolase, EC 3.1.3.5
   nicotinate beta-D-ribonucleotide + H2O ⇌ beta-D-ribosylnicotinate + phosphate  (intracellular)
   Genes: Deval_1991

11. Nicotinate D-ribonucleoside:orthophosphate ribosyltransferase, EC 2.4.2.1
   H(+) + nicotinate + alpha-D-ribose 1-phosphate(2-) ⇌ beta-D-ribosylnicotinate + phosphate  (intracellular)
   Genes: Deval_2076

12. NADPH:NAD+ oxidoreductase, EC 1.6.1.1, 1.6.1.2
   NADPH + NAD(+) ⇌ NADH(2-) + NADP(+)  (intracellular)
   Genes: Deval_1419

13. glycerone phosphate:iminosuccinate alkyltransferase (cyclizing), EC 2.5.1.72
   Iminoaspartate + glycerone phosphate ⇌ 2 H2O + quinolinate(2-) + phosphate  (intracellular)
   Genes: Deval_1495

14. Nicotinamide ribonucleotide phosphohydrolase, EC 3.1.3.5
   H2O + beta-nicotinamide D-ribonucleotide ⇌ beta-nicotinamide D-riboside + phosphate  (intracellular)
   Genes: Deval_1991

15. N-Ribosylnicotinamide:orthophosphate ribosyltransferase, EC 2.4.2.1
   H(+) + nicotinamide + alpha-D-ribose 1-phosphate(2-) ⇌ beta-nicotinamide D-riboside + phosphate  (intracellular)
   Genes: Deval_2076

Genes: Deval_1494, Deval_2855, Deval_1495, Deval_1496, Deval_1991, Deval_2076, Deval_1357, Deval_1683, Deval_1419